Butanoate metabolism in Staphylococcus epidermidis NIHLM015
Subsystem of AGORA2 Staphylococcus epidermidis NIHLM015, a genome-scale metabolic model of Staphylococcus epidermidis NIHLM015, version 2.01. It holds 7 reactions and 12 genes.

- 2-Oxoglutarate + proton + Nicotinamide adenine dinucleotide - reduced <=> 2-hydroxyglutarate + Nicotinamide adenine dinucleotide in the cytosol. 2-hydroxyglutarate dehydrogenase (EC 1.1.99.2), encoded by WP_002491785.1.
- (S)-2-Acetolactate + proton => (R)-Acetoin + Carbon dioxide in the cytosol. acetolactate decarboxylase (EC 4.1.1.5), encoded by WP_002447055.1 or HMPREF9978_RS02280.
- (R)-Acetoin + Coenzyme A + Nicotinamide adenine dinucleotide <=> Acetaldehyde + Acetyl-CoA + proton + Nicotinamide adenine dinucleotide - reduced in the cytosol. acetoin dehydrogenase complex (EC 2.3.1.190), encoded by HMPREF9978_RS01715 and HMPREF9978_RS01710 and HMPREF9978_RS01705 and HMPREF9978_RS01700.
- R R 2 3 Butanediol + Nicotinamide adenine dinucleotide <=> (R)-Acetoin + proton + Nicotinamide adenine dinucleotide - reduced in the cytosol. R R butanediol dehydrogenase (EC 1.1.1.4), encoded by HMPREF9978_RS01955.
- crotonoyl-CoA(4-) + proton + Nicotinamide adenine dinucleotide - reduced <=> Butanoyl-CoA + Nicotinamide adenine dinucleotide in the cytosol. acyl-CoA dehydrogenase (butanoyl-CoA) (EC 1.3.8.1), encoded by HMPREF9978_RS03575.
- Acetoacetyl-CoA + proton + Nicotinamide adenine dinucleotide phosphate - reduced => (S)-3-hydroxybutanoyl-CoA(4-) + Nicotinamide adenine dinucleotide phosphate in the cytosol. acetoacetyl-CoA reductase reversible, encoded by (WP_002502250.1 or WP_002485988.1) or (WP_002502250.1 or WP_002485988.1).
- (S,S)-2,3-Butanediol + Nicotinamide adenine dinucleotide <=> (S)-Acetoin + proton + Nicotinamide adenine dinucleotide - reduced in the cytosol. (S,S)-Butane-2,3-diol:NAD+ oxidoreductase (EC 1.1.1.76), encoded by HMPREF9978_RS01435.

Genes: WP_002491785.1, WP_002447055.1, HMPREF9978_RS02280, HMPREF9978_RS03575, HMPREF9978_RS01715, HMPREF9978_RS01710, HMPREF9978_RS01705, HMPREF9978_RS01700, HMPREF9978_RS01955, WP_002502250.1, WP_002485988.1, HMPREF9978_RS01435